Glycine, serine and threonine metabolism in Saccharomyces cerevisiae S288C
Subsystem of tarmodcandida (hongzhonglu/AlphaGEM), a genome-scale metabolic model of Saccharomyces cerevisiae S288C. It holds 32 reactions and 21 genes.

reaction | equation | compartment | EC | gene rule | PMID
r_0215: aspartate kinase | ATP + L-aspartate → 4-phospho-L-aspartate + ADP | cytosol | 2.7.2.4 | A0A1D8PMB8 | 9315655
r_0219: aspartate-semialdehyde dehydrogenase | 4-phospho-L-aspartate + H+ + NADPH → L-aspartate 4-semialdehyde + NADP(+) + phosphate | cytosol | 1.2.1.11 | Q5ALM0 | 2570346
r_0546: homoserine dehydrogenase (NADH) | H+ + L-aspartate 4-semialdehyde + NADH → L-homoserine + NAD | cytosol | 1.1.1.3 | Q5AIA2 | 8500624, 11341914
r_0548: homoserine kinase | ATP + L-homoserine → ADP + H+ + O-phospho-L-homoserine | cytosol | 2.7.1.39 | Q92209 | 8973190
r_1041: threonine synthase | H2O + O-phospho-L-homoserine → L-threonine + phosphate | cytosol | 4.2.3.1 | A0A1D8PNG9 | 8082795
r_0692: L-threonine deaminase | L-threonine → 2-oxobutanoate + ammonium | cytosol | 4.3.1.17, 4.3.1.19 | A0A1D8PGA8 | 1628804
r_1040: threonine aldolase | L-threonine → acetaldehyde + L-glycine | cytosol | 4.1.2.48 | A0A1D8PSW2 | 9151955
r_0502: glycine hydroxymethyltransferase | L-serine + THF ⇌ 5,10-methylenetetrahydrofolate + H2O + L-glycine | cytosol | 2.1.2.1 | O13426 | 8852837
r_0547: homoserine dehydrogenase (NADP) | H+ + L-aspartate 4-semialdehyde + NADPH → L-homoserine + NADP(+) | cytosol | 1.1.1.3 | Q5AIA2 | 8500624
r_0676: L-allo-threonine dehydrogenase | L-allothreonine + NADP(+) ⇌ H+ + L-2-amino-3-oxobutanoate + NADPH | cytosol | 1.1.1.381 | Q5AML3 | 12535615
r_0500: glycine C-acetyltransferase | coenzyme A + L-2-amino-3-oxobutanoate → acetyl-CoA + L-glycine | cytosol | - | - | 3086094
r_1872: L-2-amino-3-oxobutanoate decarboxylation (spontaneous) | H+ + L-2-amino-3-oxobutanoate → aminoacetone + carbon dioxide | cytosol | - | - | -
r_0200: Aminoacetone:oxygen oxidoreductase(deaminating)(flavin-containing) | aminoacetone + H2O + oxygen → ammonium + hydrogen peroxide + methylglyoxal | cytosol | - | - | 3086094
r_0690: L-serine dehydrogenase | L-serine + NADP(+) → H+ + L-alpha-formylglycine + NADPH | cytosol | 1.1.1.381 | Q5AML3 | 12535615
r_0503: glycine hydroxymethyltransferase | L-serine + THF ⇌ 5,10-methylenetetrahydrofolate + H2O + L-glycine | mitochondrion | 2.1.2.1 | A0A1D8PRB3 | 22672422, 8852837
r_0501: glycine cleavage system | L-glycine + NAD + THF → 5,10-methylenetetrahydrofolate + ammonium + carbon dioxide + NADH | mitochondrion | 1.4.4.2, 1.8.1.4, 2.1.2.10 | Q5AKX1 and A0A1D8PPW9 and Q59RQ6 and A0A1D8PE97 | -
r_0504: glycine-cleavage complex (lipoamide) | H+ + L-glycine + lipoamide → carbon dioxide + S(8)-aminomethyldihydrolipoamide | mitochondrion | 1.4.4.2, 1.8.1.4, 2.1.2.10 | Q5AKX1 and A0A1D8PPW9 and Q59RQ6 and A0A1D8PE97 | -
r_0509: glycine-cleavage system (lipoamide) | S(8)-aminomethyldihydrolipoamide + THF → 5,10-methylenetetrahydrofolate + ammonium + dihydrolipoamide | mitochondrion | 1.4.4.2, 1.8.1.4, 2.1.2.10 | Q5AKX1 and A0A1D8PPW9 and Q59RQ6 and A0A1D8PE97 | -
r_0505: glycine-cleavage complex (lipoamide) | dihydrolipoamide + NAD → H+ + lipoamide + NADH | mitochondrion | 1.2.4.2, 1.4.4.2, 1.8.1.4, 2.1.2.10, 2.3.1.61 | (Q5AKX1 and A0A1D8PPW9 and Q59RQ6 and A0A1D8PE97) or (A0A1D8PTH3 and Q59RQ6 and A0A1D8PJ26) | -
r_0506: glycine-cleavage complex (lipoylprotein) | L-glycine + lipoylprotein → carbon dioxide + S(8)-aminomethyldihydrolipoylprotein | mitochondrion | 1.4.4.2, 1.8.1.4, 2.1.2.10 | Q5AKX1 and A0A1D8PPW9 and Q59RQ6 and A0A1D8PE97 | -
r_0507: glycine-cleavage complex (lipoylprotein) | H+ + S(8)-aminomethyldihydrolipoylprotein + THF → 5,10-methylenetetrahydrofolate + ammonium + dihydrolipoylprotein | mitochondrion | 1.4.4.2, 1.8.1.4, 2.1.2.10 | Q5AKX1 and A0A1D8PPW9 and Q59RQ6 and A0A1D8PE97 | -
r_0508: glycine-cleavage complex (lipoylprotein) | dihydrolipoylprotein + NAD → H+ + lipoylprotein + NADH | mitochondrion | 1.4.4.2, 1.8.1.4, 2.1.2.10 | Q5AKX1 and A0A1D8PPW9 and Q59RQ6 and A0A1D8PE97 | -
r_0675: L-allo-threonine aldolase | L-allothreonine → acetaldehyde + L-glycine | cytosol | 4.1.2.48 | A0A1D8PSW2 | 9151955
r_0693: L-threonine deaminase | L-threonine → 2-oxobutanoate + ammonium | mitochondrion | 4.3.1.19 | Q59P56 | 3289762
r_0891: phosphoglycerate dehydrogenase | 3-phosphonato-D-glycerate(3-) + NAD → 3-phospho-hydroxypyruvate + H+ + NADH | cytosol | 1.1.1.399, 1.1.1.95 | Q5A3K7 | 12525494
r_0918: phosphoserine transaminase | 3-phospho-hydroxypyruvate + L-glutamate → 2-oxoglutarate + 3-phospho-serine | cytosol | 2.6.1.52 | Q59P52 | 8017107
r_4570: phosphoglycerate dehydrogenase | NAD + 2-hydroxyglutarate ⇌ 2-oxoglutarate + H+ + NADH | cytosol | 1.1.1.95 | Q5A3K7 | -
r_0917: phosphoserine phosphatase (L-serine) | 3-phospho-serine + H2O → L-serine + phosphate | cytosol | 3.1.3.3 | Q5A0H3 | 1326413
r_0309: cystathionine beta-synthase | L-homocysteine + L-serine → H2O + L-cystathionine | cytosol | 4.2.1.22 | Q59T95 | 10766767
r_0689: L-serine deaminase | L-serine → ammonium + pyruvate | cytosol | 4.3.1.17, 4.3.1.19 | A0A1D8PGA8 | 2194168
r_4344: acid phosphatase / phosphotransferase | H2O + O-phospho-L-threonine → L-threonine + phosphate | cytosol | 3.1.3.- | - | -
r_4407: D-O-Phosphoserine phosphohydrolase | H2O + O-phosphonatooxy-D-serine(2-) ⇌ phosphate + D-Serine | cytosol | 3.1.3.3 | - | -